AGORA2 Salmonella enterica subsp enterica serovar Newport str CVM 21554: Butanoate metabolism
Organism: Salmonella enterica subsp enterica serovar Newport str CVM 21554
5 reactions and 6 genes.

- (S)-3-hydroxybutanoyl-CoA(4-) ⇌ (R)-3-hydroxybutanoyl-CoA(4-) in the cytosol. (S)-3-Hydroxybutanoyl-coa[c] 3-epimerase (EC 5.1.2.3), encoded by SEEN554_01145 or SEEN554_16370.
- FAD + glutaryl-CoA(5-) + H+ → crotonoyl-CoA(4-) + CO2 + FADH2 in the cytosol. glutaryl-CoA dehydrogenase (EC 1.3.8.6), no gene assigned.
- crotonoyl-CoA(4-) + H+ + NADH ⇌ Butanoyl-CoA + NAD+ in the cytosol. acyl-CoA dehydrogenase (butanoyl-CoA) (EC 1.3.8.1), encoded by SEEN554_11785.
- H2O + NAD+ + Succinic semialdehyde ⇌ 2 H+ + NADH + Succinate in the cytosol. succinate-semialdehyde dehydrogenase (NAD), reversible (EC 1.2.1.16, 1.2.1.24), encoded by SEEN554_13775 or SEEN554_05540.
- H2O + NADP+ + Succinic semialdehyde ⇌ 2 H+ + NADPH + Succinate in the cytosol. succinate-semialdehyde dehydrogenase (NADP), reversible (EC 1.2.1.16), encoded by SEEN554_22420.